# Cardiolipin Biosynthesis CL(i-12:0/18:2(9Z,11Z)/a-13:0/a-21:0) (SMP0049145, PW050053)

Organism: Homo sapiens
Category: Disease

## Summary
Cardiolipin (CL) is an important component of the inner mitochondrial membrane where it constitutes about 20% of the total lipid composition. It is essential for the optimal function of numerous enzymes that are involved in mitochondrial energy metabolism. (Wikipedia) Cardiolipin biosynthesis occurs mainly in the mitochondria, but there also exists an alternative synthesis route for CDP-diacylglycerol that takes place in the endoplasmic reticulum. This second route may supplement this pathway. All membrane-localized enzymes are coloured dark green in the image. First, dihydroxyacetone phosphate (or glycerone phosphate) from glycolysis is used by the cytosolic enzyme glycerol-3-phosphate dehydrogenase [NAD(+)] to synthesize sn-glycerol 3-phosphate. Second, the mitochondrial outer membrane enzyme glycerol-3-phosphate acyltransferase esterifies an acyl-group to the sn-1 position of sn-glycerol 3-phosphate to form 1-acyl-sn-glycerol 3-phosphate (lysophosphatidic acid or LPA). Third, the enzyme 1-acyl-sn-glycerol-3-phosphate acyltransferase converts LPA into phosphatidic acid (PA or 1,2-diacyl-sn-glycerol 3-phosphate) by esterifying an acyl-group to the sn-2 position of the glycerol backbone. PA is then transferred to the inner mitochondrial membrane to continue cardiolipin synthesis. Fourth, magnesium-dependent phosphatidate cytidylyltransferase catalyzes the conversion of PA into CDP-diacylglycerol. Fifth, CDP-diacylglycerol--glycerol-3-phosphate 3-phosphatidyltransferase synthesizes phosphatidylglycerophosphate (PGP). Sixth, phosphatidylglycerophosphatase and protein-tyrosine phosphatase dephosphorylates PGP to form phosphatidylglycerol (PG). Last, cardiolipin synthase catalyzes the synthesis of cardiolipin by transferring a phosphatidyl group from a second CDP-diacylglycerol to PG. It requires a divalent metal cation cofactor. Newly synthesized cardiolipins undergo remodeling, a process carried out by the enzyme tafazzin. A mutated tafazzin gene disrupts this post-synthetic remodeling and causes Barth syndrome (BTHS), an X-linked human disease (PMID: 16973164). BTHS patients seem to lack acyl specificity and consequently, many potential cardiolipin species can exist (PMID: 16226238).

## Proteins
Phosphatidate cytidylyltransferase 2 (CDS2, O95674); Cardiolipin synthase (CRLS1, Q9UJA2); CDP-diacylglycerol--glycerol-3-phosphate 3-phosphatidyltransferase, mitochondrial (PGS1, Q32NB8); Glycerol-3-phosphate acyltransferase 1, mitochondrial (GPAM, Q9HCL2); Glycerol-3-phosphate dehydrogenase [NAD(+)], cytoplasmic (GPD1, P21695); Phosphatidylglycerophosphatase and protein-tyrosine phosphatase 1 (PTPMT1, Q8WUK0); 1-acyl-sn-glycerol-3-phosphate acyltransferase epsilon (AGPAT5, Q9NUQ2)

## Metabolites
(9Z,11Z)-Octadecadienoyl-CoA; CDP-DG(a-13:0/a-21:0); CDP-DG(i-12:0/18:2(9Z,11Z)); CL(i-12:0/18:2(9Z,11Z)/a-13:0/a-21:0); Coenzyme A; Cytidine monophosphate; Cytidine triphosphate; Dihydroxyacetone phosphate; Glycerol 3-phosphate; Hydrogen Ion; Isododecanoyl-CoA; LPA(i-12:0/0:0); NAD; NADH; PA(i-12:0/18:2(9Z,11Z)); PG(i-12:0/18:2(9Z,11Z)); PGP(i-12:0/18:2(9Z,11Z)); Phosphate; Pyrophosphate; Water

## Steps
1. NADH + Dihydroxyacetone phosphate + Hydrogen Ion => NAD + Glycerol 3-phosphate; catalyst: Glycerol-3-phosphate dehydrogenase [NAD(+)], cytoplasmic (GPD1)
2. Isododecanoyl-CoA + Glycerol 3-phosphate => Coenzyme A + LPA(i-12:0/0:0); catalyst: Glycerol-3-phosphate acyltransferase 1, mitochondrial (GPAM)
3. LPA(i-12:0/0:0) + (9Z,11Z)-Octadecadienoyl-CoA => Coenzyme A + PA(i-12:0/18:2(9Z,11Z)); catalyst: 1-acyl-sn-glycerol-3-phosphate acyltransferase epsilon (AGPAT5)
4. Cytidine triphosphate + PA(i-12:0/18:2(9Z,11Z)) => CDP-DG(i-12:0/18:2(9Z,11Z)) + Pyrophosphate; catalyst: Phosphatidate cytidylyltransferase 2 (CDS2); EC 2.7.7.41
5. CDP-DG(i-12:0/18:2(9Z,11Z)) + Glycerol 3-phosphate => Cytidine monophosphate + PGP(i-12:0/18:2(9Z,11Z)); catalyst: CDP-diacylglycerol--glycerol-3-phosphate 3-phosphatidyltransferase, mitochondrial (PGS1); EC 2.7.8.5
6. PGP(i-12:0/18:2(9Z,11Z)) + Water => PG(i-12:0/18:2(9Z,11Z)) + Phosphate; catalyst: Phosphatidylglycerophosphatase and protein-tyrosine phosphatase 1 (PTPMT1)
7. CDP-DG(a-13:0/a-21:0) + PG(i-12:0/18:2(9Z,11Z)) => Cytidine monophosphate + CL(i-12:0/18:2(9Z,11Z)/a-13:0/a-21:0); catalyst: Cardiolipin synthase (CRLS1)

## Linked pathways
Glycolysis via Dihydroxyacetone phosphate

## References
PMID 16678169, PMID 21173190, PMID 22409430, PMID 18238778, PMID 16460752, PMID 24549054, PMID 7772607, PMID 14702039, PMID 17974005